Path2Models BMID000000141126: Lipoic acid metabolism
Organism: Propionibacterium freudenreichii subsp. shermanii (strain ATCC 9614 / CIP 103027 / CIRM-BIA1)
6 reactions and 3 genes.
The model assigns no subsystems; reactions are grouped by the KEGG pathway of their KEGG reaction, so a group may be only a fragment of its pathway. Arrows are two-way because the pipeline did not curate directions.

1. R07771 (MNXR60509_i), EC 2.7.7.63
   AMP + a [lipoyl-carrier protein] N6-lipoyl-L-lysine <-> lipoyl-AMP(1-) + apoprotein  (intracellular)
   Genes: PFREUD_10520

2. ATP:lipoate adenylyltransferase (MNXR8719_i), EC 2.7.7.63
   H(+) + lipoate + ATP <-> diphosphate(3-) + lipoyl-AMP(1-)  (intracellular)
   Genes: PFREUD_10520

3. lipoyl-[acp]:protein N6-lipoyltransferase (MNXR60508_i), EC 2.3.1.181
   holo-[acyl-carrier protein] + a [lipoyl-carrier protein] N6-lipoyl-L-lysine <-> Lipoyl-[acp] + apoprotein  (intracellular)
   Genes: PFREUD_05550

4. octanoyl-[acp]:sulfur sulfurtransferase (MNXR60507_i), EC 2.8.1.8
   2 5'-deoxyadenosine + 2 L-methionine zwitterion + Lipoyl-[acp] <-> 2 S-adenosyl-L-methionine + 2 a sulfur acceptor + octanoyl-[acyl-carrier protein]  (intracellular)
   Genes: PFREUD_05560

5. protein N6-(octanoyl)lysine:sulfur sulfurtransferase (MNXR60506_i), EC 2.8.1.8
   2 5'-deoxyadenosine + 2 L-methionine zwitterion + a [lipoyl-carrier protein] N6-lipoyl-L-lysine <-> 2 S-adenosyl-L-methionine + Protein N6-(octanoyl)lysine + 2 a sulfur acceptor  (intracellular)
   Genes: PFREUD_05560

6. octanoyl-[acp]:protein N6-octanoyltransferase (MNXR48828_i), EC 2.3.1.181
   apoprotein + octanoyl-[acyl-carrier protein] <-> Protein N6-(octanoyl)lysine + holo-[acyl-carrier protein]  (intracellular)
   Genes: PFREUD_05550